One subsystem of 1208_or_mb1_mdr_rdr_dp_mb2_lib_bz_fix (JorgeAEP/JorgeEspejel_MasterThesis), a genome-scale metabolic model of an organism or community that the file does not name: 5 reactions and 9 genes.
The model file names no subsystems; reactions are grouped by the subsystem or pathway that their identifiers have in BiGG, VMH, KEGG or MetaCyc, so a group may be only a fragment of its pathway.

reaction | equation | compartment | EC | gene rule | PMID
4HGLSD | L 4 Hydroxyglutamate semialdehyde + H2O + NAD+ <-> L erythro 4 Hydroxyglutamate + 2 H+ + NADH | cytosol | 1.2.1.88 | GJPKOK_00375 | -
Glyoxalate carboligase | 2 Glyoxylate + H+ -> 2-Hydroxy-3-oxopropanoate + CO2 | cytosol | 4.1.1.47 | GJPKOK_00544 or GJPKOK_03111 | -
Glycerate kinase | ATP + (R)-Glycerate -> 3-Phospho-D-glycerate + ADP + H+ | cytosol | 2.7.1.31 | GJPKOK_00543 or GJPKOK_01057 or GJPKOK_03949 | -
Glycolate dehydrogenase (NAD) | Glyoxylate + H+ + NADH -> Glycolate + NAD+ | cytosol | 1.1.1.26, 1.1.1.29, 1.1.1.79 | GJPKOK_03216 or GJPKOK_03554 | -
Glycolate dehydrogenase (NADP) | Glyoxylate + H+ + NADPH -> Glycolate + NADP+ | cytosol | 1.1.1.79 | GJPKOK_03207 or GJPKOK_03216 or GJPKOK_03554 | -

Genes: GJPKOK_00375, GJPKOK_00544, GJPKOK_03111, GJPKOK_00543, GJPKOK_01057, GJPKOK_03949, GJPKOK_03216, GJPKOK_03554, GJPKOK_03207

Subsystem: Glyoxylate Metabolism